One subsystem of 1262959.0 (lanl/friendlyNets), a genome-scale metabolic model of Ruminococcus sp. CAG:488: 7 reactions and 6 genes.
The model file names no subsystems; reactions are grouped by the subsystem or pathway that their identifiers have in BiGG, VMH, KEGG or MetaCyc, so a group may be only a fragment of its pathway.

1. UDP-N-acetylmuramoyl-L-alanyl-D-glutamyl-L-lysine:alanyl-D-alanine, EC 6.3.2.10
   Ala-Ala + UDP-N-acetylmuramoyl-L-alanyl-gamma-D-glutamyl-L-lysine + ATP → ADP + Phosphate + H+ + UDPMurAc(oyl-L-Ala-D-gamma-Glu-L-Lys-D-Ala-D-Ala)  (cytosol)
   Genes: CDA18978.1

2. UDPMurAc(oyl-L-Ala-D-gamma-Glu-L-Lys-D-Ala-D-Ala):undecaprenyl-phosphate phospho-N-acetylmuramoyl-pentapeptide-transferase, EC 2.7.8.13
   Undecaprenylphosphate + UDPMurAc(oyl-L-Ala-D-gamma-Glu-L-Lys-D-Ala-D-Ala) ⇌ MurAc(oyl-L-Ala-D-gamma-Glu-L-Lys-D-Ala-D-Ala)-diphospho- undecaprenol + UMP  (cytosol)
   Genes: CDA18977.1

3. UDP-N-acetylmuramoyl-L-alanyl-gamma-D-glutamyl-meso-2,6-diaminopimeloyl-D-alanyl-D-alanine:undecaprenyl-phosphate phospho-N-acetylmuramoyl-pentapeptide-transferase, EC 2.7.8.13
   UDP-N-acetylmuramoyl-L-alanyl-D-glutamyl-6-carboxy-L-lysyl-D-alanyl- D-alanine + Undecaprenylphosphate ⇌ UMP + Undecaprenyl-diphospho-N-acetylmuramoyl-L-alanyl-D-glutamyl-meso-2-6-diaminopimeloyl-D-alanyl-D-alanine  (cytosol)
   Genes: CDA18977.1

4. UDP-N-acetyl-D-glucosamine:undecaprenyl-diphospho-N-acetylmuramoyl-L-alanyl-gamma-D-glutamyl-meso-2,6-diaminopimeloyl-D-alanyl-D-alanine 4-beta-N-acetylglucosaminlytransferase, EC 2.4.1.227
   UDP-N-acetylglucosamine + Undecaprenyl-diphospho-N-acetylmuramoyl-L-alanyl-D-glutamyl-meso-2-6-diaminopimeloyl-D-alanyl-D-alanine ⇌ UDP + Undecaprenyl-diphospho-N-acetylmuramoyl--N-acetylglucosamine-L-ala-D-glu-meso-2-6-diaminopimeloyl-D-ala-D-ala  (cytosol)
   Genes: CDA18975.1

5. UDP-N-acetyl-D-glucosamine:N-acetyl-alpha-D-muramyl(oyl-L-Ala-gamma-D-Glu-L-Lys-D-Ala-D-Ala)-diphosphoundecaprenol 4-beta-N-acetylglucosaminlytransferase, EC 2.4.1.227
   UDP-N-acetylglucosamine + MurAc(oyl-L-Ala-D-gamma-Glu-L-Lys-D-Ala-D-Ala)-diphospho- undecaprenol ⇌ UDP + Undecaprenyl-diphospho-N-acetylmuramoyl-(N-acetylglucosamine)-L-alanyl-gamma-D-glutamyl-L-lysyl-D-alanyl-D-alanine  (cytosol)
   Genes: CDA18975.1

6. Undecaprenyl-diphospho-N-acetylmuramoyl-(N-acetylglucosamine)-L-alanyl-gamma-D-glutamyl-L-lysyl-D-alanyl-D-alanine:ammonia ligase (ADP-forming), EC 6.3.5.-
   Undecaprenyl-diphospho-N-acetylmuramoyl-(N-acetylglucosamine)-L-alanyl-gamma-D-glutamyl-L-lysyl-D-alanyl-D-alanine + ATP + NH3 → Undecaprenyl-diphospho-N-acetylmuramoyl-(N-acetylglucosamine)-L-alanyl-D-isoglutaminyl-L-lysyl-D-alanyl-D-alanine + ADP + Phosphate + H+  (cytosol)
   Genes: CDA20407.1 or CDA19671.1

7. Undecaprenyl-diphosphate phosphohydrolase, EC 3.6.1.27
   H2O + Bactoprenyl diphosphate → Phosphate + 2 H+ + Undecaprenylphosphate  (cytosol)
   Genes: CDA19754.1

Subsystem: Peptidoglycan biosynthesis